AGORA2 Escherichia sp TW09308: Fatty acid oxidation
Organism: Escherichia sp TW09308
10 reactions and 8 genes.

1. acetyl-CoA C-acyltransferase (butanoyl-CoA) (r) (ACACT2r), EC 2.3.1.16
   Acetyl-CoA + Butanoyl-CoA <-> 3-Oxohexanoyl-CoA + CoA  (cytosol)
   Genes: (ESM_RS0115045 or ESM_RS0105650 or ESM_RS0108240) or (ESM_RS0105650 or ESM_RS0108240 or ESM_RS0115045 or ESM_RS0112840)
   MetaNetX MNXR343

2. acetyl-CoA C-acyltransferase (hexanoyl-CoA) (r) (ACACT3r), EC 2.3.1.16
   Acetyl-CoA + Hexanoyl-CoA (n-C6:0CoA) <-> 3-Oxooctanoyl-CoA + CoA  (cytosol)
   Genes: ESM_RS0105650 or ESM_RS0108240 or ESM_RS0115045
   MetaNetX MNXR344

3. acetyl-CoA C-acyltransferase (octanoyl-CoA) (r) (ACACT4r), EC 2.3.1.16
   Acetyl-CoA + Octanoyl-CoA (n-C8:0CoA) <-> 3-Oxodecanoyl-CoA + CoA  (cytosol)
   Genes: ESM_RS0105650 or ESM_RS0108240 or ESM_RS0115045
   MetaNetX MNXR345

4. acetyl-CoA C-acyltransferase (decanoyl-CoA) (r) (ACACT5r), EC 2.3.1.16
   Acetyl-CoA + Decanoyl-CoA (n-C10:0CoA) <-> 3-Oxododecanoyl-CoA + CoA  (cytosol)
   Genes: ESM_RS0108240 or ESM_RS0105650 or ESM_RS0115045
   MetaNetX MNXR346

5. acetyl-CoA C-acyltransferase (dodecanoyl-CoA) (r) (ACACT6r), EC 2.3.1.16
   Acetyl-CoA + Dodecanoyl-CoA (n-C12:0CoA) <-> 3-Oxotetradecanoyl-CoA + CoA  (cytosol)
   Genes: ESM_RS0115045 or ESM_RS0108240 or ESM_RS0105650
   MetaNetX MNXR347

6. acetyl-CoA C-acyltransferase (tetradecanoyl-CoA) (r) (ACACT7r), EC 2.3.1.16
   Acetyl-CoA + Tetradecanoyl-CoA (n-C14:0CoA) <-> 3-oxopalmitoyl-CoA(4-) + CoA  (cytosol)
   Genes: ESM_RS0115045 or ESM_RS0105650 or ESM_RS0108240
   MetaNetX MNXR348

7. Acetyl Coenzyme A Acp Transacylase (ACOATA), EC 2.3.1.38
   acyl carrier protein + Acetyl-CoA <-> Acetyl-ACP + CoA  (cytosol)
   Genes: ESM_RS0107545 and ESM_RS0107525
   MetaNetX MNXR35617

8. Butyrobetainyl-CoA conversion to crotonobetainyl-CoA (BBTCOAOX)
   gamma-butyrobetainyl-CoA + NAD+ <-> crotonobetainyl-CoA + H+ + NADH  (cytosol)

9. crotonobetainyl-CoA: carnitine CoA transferase (CRNCBCT), EC 2.8.3.21
   L-Carnitine + crotonobetainyl-CoA <-> L-Carnitinyl-CoA + crotonobetaine  (cytosol)
   Genes: ESM_RS0111200
   MetaNetX MNXR94174

10. Malonyl Coenzyme A-Acp Transacylase (MCOATA), EC 2.3.1.85
   acyl carrier protein + Malonyl-CoA <-> CoA + Malonyl-[acyl-carrier protein]  (cytosol)
   Genes: ESM_RS0107530
   MetaNetX MNXR35619